Metabolic pathways - Streptomyces sp. CA-256286 (part 1 of 4)
KEGG pathway stcz01100
Organism: Streptomyces sp. CA-256286 (Prokaryotes > Bacteria > Actinomycetota > Streptomyces)
Derived from the reference map by orthology, which does not show that the pathway is active here.
Only part of this genome's gene assignments is listed here.
Class: Pathway map

beta-Oxidation (module M00087, complete in this genome)
1) Palmitoyl-CoA <=> trans-Hexadec-2-enoyl-CoA. Palmitoyl-CoA + FAD <=> trans-Hexadec-2-enoyl-CoA + FADH2 (R01279, EC 1.3.3.6). Catalysed by acyl-CoA oxidase: JHY03_06080.
2) trans-Hexadec-2-enoyl-CoA <=> (S)-3-Hydroxyhexadecanoyl-CoA. (S)-3-Hydroxyhexadecanoyl-CoA <=> trans-Hexadec-2-enoyl-CoA + H2O (R04738, EC 4.2.1.17). Catalysed by enoyl-CoA hydratase: JHY03_50660, JHY03_59450; 3-hydroxyacyl-CoA dehydrogenase / enoyl-CoA hydratase / 3-hydroxybutyryl-CoA epimerase: JHY03_61940.
3) (S)-3-Hydroxyhexadecanoyl-CoA <=> 3-Oxopalmitoyl-CoA. (S)-3-Hydroxyhexadecanoyl-CoA + NAD+ <=> 3-Oxopalmitoyl-CoA + NADH + H+ (R04737, EC 1.1.1.35). Catalysed by 3-hydroxyacyl-CoA dehydrogenase / enoyl-CoA hydratase / 3-hydroxybutyryl-CoA epimerase: JHY03_61940.
4) 3-Oxopalmitoyl-CoA <=> Tetradecanoyl-CoA + Acetyl-CoA. Reaction R03991.
5) Tetradecanoyl-CoA <=> trans-Tetradec-2-enoyl-CoA. Tetradecanoyl-CoA + FAD <=> trans-Tetradec-2-enoyl-CoA + FADH2 (R03990, EC 1.3.3.6). Catalysed by acyl-CoA oxidase: JHY03_06080.
6) trans-Tetradec-2-enoyl-CoA <=> (S)-3-Hydroxytetradecanoyl-CoA. (S)-3-Hydroxytetradecanoyl-CoA <=> trans-Tetradec-2-enoyl-CoA + H2O (R04740, EC 4.2.1.17). Catalysed by enoyl-CoA hydratase: JHY03_50660, JHY03_59450; 3-hydroxyacyl-CoA dehydrogenase / enoyl-CoA hydratase / 3-hydroxybutyryl-CoA epimerase: JHY03_61940.
7) (S)-3-Hydroxytetradecanoyl-CoA <=> 3-Oxotetradecanoyl-CoA. (S)-3-Hydroxytetradecanoyl-CoA + NAD+ <=> 3-Oxotetradecanoyl-CoA + NADH (R04739, EC 1.1.1.35). Catalysed by 3-hydroxyacyl-CoA dehydrogenase / enoyl-CoA hydratase / 3-hydroxybutyryl-CoA epimerase: JHY03_61940.
8) 3-Oxotetradecanoyl-CoA <=> Lauroyl-CoA + Acetyl-CoA. Reaction R03858.
9) Lauroyl-CoA <=> 2-trans-Dodecenoyl-CoA. Lauroyl-CoA + FAD <=> 2-trans-Dodecenoyl-CoA + FADH2 (R03857, EC 1.3.3.6). Catalysed by acyl-CoA oxidase: JHY03_06080.
10) 2-trans-Dodecenoyl-CoA <=> (S)-3-Hydroxydodecanoyl-CoA. (S)-3-Hydroxydodecanoyl-CoA <=> 2-trans-Dodecenoyl-CoA + H2O (R04170, EC 4.2.1.17). Catalysed by enoyl-CoA hydratase: JHY03_50660, JHY03_59450; 3-hydroxyacyl-CoA dehydrogenase / enoyl-CoA hydratase / 3-hydroxybutyryl-CoA epimerase: JHY03_61940.
11) (S)-3-Hydroxydodecanoyl-CoA <=> 3-Oxododecanoyl-CoA. (S)-3-Hydroxydodecanoyl-CoA + NAD+ <=> 3-Oxododecanoyl-CoA + NADH + H+ (R04741, EC 1.1.1.35). Catalysed by 3-hydroxyacyl-CoA dehydrogenase / enoyl-CoA hydratase / 3-hydroxybutyryl-CoA epimerase: JHY03_61940.
12) 3-Oxododecanoyl-CoA <=> Decanoyl-CoA + Acetyl-CoA. Reaction R04742.
13) Decanoyl-CoA <=> trans-Dec-2-enoyl-CoA. Decanoyl-CoA + FAD <=> trans-Dec-2-enoyl-CoA + FADH2 (R04754, EC 1.3.3.6). Catalysed by acyl-CoA oxidase: JHY03_06080.
14) trans-Dec-2-enoyl-CoA <=> (S)-Hydroxydecanoyl-CoA. (S)-Hydroxydecanoyl-CoA <=> trans-Dec-2-enoyl-CoA + H2O (R04744, EC 4.2.1.17). Catalysed by enoyl-CoA hydratase: JHY03_50660, JHY03_59450; 3-hydroxyacyl-CoA dehydrogenase / enoyl-CoA hydratase / 3-hydroxybutyryl-CoA epimerase: JHY03_61940.
15) (S)-Hydroxydecanoyl-CoA <=> 3-Oxodecanoyl-CoA. Reaction R04743.
16) 3-Oxodecanoyl-CoA <=> Octanoyl-CoA + Acetyl-CoA. Reaction R03778.
17) Octanoyl-CoA <=> trans-Oct-2-enoyl-CoA. Octanoyl-CoA + FAD <=> trans-Oct-2-enoyl-CoA + FADH2 (R03777, EC 1.3.3.6). Catalysed by acyl-CoA oxidase: JHY03_06080.
18) trans-Oct-2-enoyl-CoA <=> (S)-3-Hydroxyoctanoyl-CoA. (S)-3-Hydroxyoctanoyl-CoA <=> trans-Oct-2-enoyl-CoA + H2O (R04746, EC 4.2.1.17). Catalysed by enoyl-CoA hydratase: JHY03_50660, JHY03_59450; 3-hydroxyacyl-CoA dehydrogenase / enoyl-CoA hydratase / 3-hydroxybutyryl-CoA epimerase: JHY03_61940.
19) (S)-3-Hydroxyoctanoyl-CoA <=> 3-Oxooctanoyl-CoA. (S)-3-Hydroxyoctanoyl-CoA + NAD+ <=> 3-Oxooctanoyl-CoA + NADH + H+ (R04745, EC 1.1.1.35). Catalysed by 3-hydroxyacyl-CoA dehydrogenase / enoyl-CoA hydratase / 3-hydroxybutyryl-CoA epimerase: JHY03_61940.
20) 3-Oxooctanoyl-CoA <=> Hexanoyl-CoA + Acetyl-CoA. Reaction R04747.
21) Hexanoyl-CoA <=> trans-Hex-2-enoyl-CoA. Hexanoyl-CoA + FAD <=> trans-Hex-2-enoyl-CoA + FADH2 (R04751, EC 1.3.3.6). Catalysed by acyl-CoA oxidase: JHY03_06080.
22) trans-Hex-2-enoyl-CoA <=> (S)-Hydroxyhexanoyl-CoA. (S)-Hydroxyhexanoyl-CoA <=> trans-Hex-2-enoyl-CoA + H2O (R04749, EC 4.2.1.17). Catalysed by enoyl-CoA hydratase: JHY03_50660, JHY03_59450; 3-hydroxyacyl-CoA dehydrogenase / enoyl-CoA hydratase / 3-hydroxybutyryl-CoA epimerase: JHY03_61940.
23) (S)-Hydroxyhexanoyl-CoA <=> 3-Oxohexanoyl-CoA. (S)-Hydroxyhexanoyl-CoA + NAD+ <=> 3-Oxohexanoyl-CoA + NADH + H+ (R04748, EC 1.1.1.35). Catalysed by 3-hydroxyacyl-CoA dehydrogenase / enoyl-CoA hydratase / 3-hydroxybutyryl-CoA epimerase: JHY03_61940.
24) 3-Oxohexanoyl-CoA <=> Butanoyl-CoA + Acetyl-CoA. Acetyl-CoA + Butanoyl-CoA <=> CoA + 3-Oxohexanoyl-CoA (R01177, EC 2.3.1.9). Catalysed by acetyl-CoA C-acetyltransferase: JHY03_28790.
25) Butanoyl-CoA <=> Crotonoyl-CoA. Butanoyl-CoA + FAD <=> FADH2 + Crotonoyl-CoA (R01175, EC 1.3.3.6). Catalysed by acyl-CoA oxidase: JHY03_06080.
26) Crotonoyl-CoA <=> (S)-3-Hydroxybutanoyl-CoA. (S)-3-Hydroxybutanoyl-CoA <=> Crotonoyl-CoA + H2O (R03026, EC 4.2.1.17). Catalysed by enoyl-CoA hydratase: JHY03_50660, JHY03_59450; 3-hydroxyacyl-CoA dehydrogenase / enoyl-CoA hydratase / 3-hydroxybutyryl-CoA epimerase: JHY03_61940.
27) (S)-3-Hydroxybutanoyl-CoA <=> Acetoacetyl-CoA. (S)-3-Hydroxybutanoyl-CoA + NAD+ <=> Acetoacetyl-CoA + NADH + H+ (R01975, EC 1.1.1.35). Catalysed by 3-hydroxyacyl-CoA dehydrogenase / enoyl-CoA hydratase / 3-hydroxybutyryl-CoA epimerase: JHY03_61940.
28) Acetoacetyl-CoA <=> Acetyl-CoA. 2 Acetyl-CoA <=> CoA + Acetoacetyl-CoA (R00238, EC 2.3.1.9). Catalysed by acetyl-CoA C-acetyltransferase: JHY03_28790.

Citrate cycle, first carbon oxidation, oxaloacetate => 2-oxoglutarate (module M00010, complete in this genome)
1) Oxaloacetate + Acetyl-CoA <=> Citrate. Citrate + CoA <=> Acetyl-CoA + H2O + Oxaloacetate (R00351, EC 2.3.3.1). Catalysed by citrate synthase: JHY03_54700.
2) Citrate <=> Isocitrate. Citrate <=> cis-Aconitate + H2O (R01325, EC 4.2.1.3). Catalysed by aconitate hydratase A / 2-methylisocitrate dehydratase: acnA (JHY03_56550). Then: Isocitrate <=> cis-Aconitate + H2O (R01900, EC 4.2.1.3). Catalysed by aconitate hydratase A / 2-methylisocitrate dehydratase: acnA. Alternatively: Citrate <=> Isocitrate (R01324, EC 4.2.1.3). Catalysed by aconitate hydratase A / 2-methylisocitrate dehydratase: acnA.
3) Isocitrate <=> 2-Oxoglutarate. Isocitrate + NADP+ <=> Oxalosuccinate + NADPH + H+ (R01899, EC 1.1.1.42). Catalysed by isocitrate dehydrogenase: JHY03_59350. Then: Oxalosuccinate <=> 2-Oxoglutarate + CO2 (R00268, EC 1.1.1.42). Catalysed by isocitrate dehydrogenase: JHY03_59350. Alternatively: Isocitrate + NADP+ <=> 2-Oxoglutarate + CO2 + NADPH + H+ (R00267, EC 1.1.1.42). Catalysed by isocitrate dehydrogenase: JHY03_59350.

Histidine biosynthesis, PRPP => histidine (module M00026, complete in this genome)
1) 5-Phospho-alpha-D-ribose 1-diphosphate <=> 1-(5-Phospho-D-ribosyl)-ATP. Reaction R01071.
2) 1-(5-Phospho-D-ribosyl)-ATP <=> Phosphoribosyl-AMP. 1-(5-Phospho-D-ribosyl)-ATP + H2O <=> Phosphoribosyl-AMP + Diphosphate (R04035, EC 3.6.1.31). Catalysed by phosphoribosyl-ATP pyrophosphohydrolase: JHY03_08780.
3) Phosphoribosyl-AMP <=> 5-(5-Phospho-D-ribosylaminoformimino)-1-(5-phosphoribosyl)-imidazole-4-carboxamide. Phosphoribosyl-AMP + H2O <=> 5-(5-Phospho-D-ribosylaminoformimino)-1-(5-phosphoribosyl)-imidazole-4-carboxamide (R04037, EC 3.5.4.19). Catalysed by phosphoribosyl-AMP cyclohydrolase: JHY03_15190.
4) 5-(5-Phospho-D-ribosylaminoformimino)-1-(5-phosphoribosyl)-imidazole-4-carboxamide <=> N-(5'-Phospho-D-1'-ribulosylformimino)-5-amino-1-(5''-phospho-D-ribosyl)-4-imidazolecarboxamide. Reaction R04640.
5) N-(5'-Phospho-D-1'-ribulosylformimino)-5-amino-1-(5''-phospho-D-ribosyl)-4-imidazolecarboxamide <=> D-erythro-1-(Imidazol-4-yl)glycerol 3-phosphate. N-(5'-Phospho-D-1'-ribulosylformimino)-5-amino-1-(5''-phospho-D-ribosyl)-4-imidazolecarboxamide + L-Glutamine <=> D-erythro-1-(Imidazol-4-yl)glycerol 3-phosphate + 1-(5'-Phosphoribosyl)-5-amino-4-imidazolecarboxamide + L-Glutamate (R04558, EC 4.3.2.10). Catalysed by imidazole glycerol-phosphate synthase subunit HisF: JHY03_15240.
6) D-erythro-1-(Imidazol-4-yl)glycerol 3-phosphate <=> 3-(Imidazol-4-yl)-2-oxopropyl phosphate. Reaction R03457.
7) 3-(Imidazol-4-yl)-2-oxopropyl phosphate <=> L-Histidinol phosphate. Reaction R03243.
8) L-Histidinol phosphate <=> L-Histidinol. L-Histidinol phosphate + H2O <=> L-Histidinol + Orthophosphate (R03013, EC 3.1.3.15). Catalysed by histidinol-phosphatase: hisN (JHY03_48440).
9) L-Histidinol <=> L-Histidinal. L-Histidinol + NAD+ <=> L-Histidinal + NADH + H+ (R03012, EC 1.1.1.23). Catalysed by histidinol dehydrogenase: hisD (JHY03_15310).
10) L-Histidinal <=> L-Histidine. L-Histidinal + H2O + NAD+ <=> L-Histidine + NADH + H+ (R01163, EC 1.1.1.23). Catalysed by histidinol dehydrogenase: hisD.

GABA (gamma-Aminobutyrate) shunt (module M00027, complete in this genome)
1) L-Glutamate <=> 4-Aminobutanoate. L-Glutamate <=> 4-Aminobutanoate + CO2 (R00261, EC 4.1.1.15). Catalysed by glutamate decarboxylase: JHY03_30220.
2) 4-Aminobutanoate <=> Succinate semialdehyde. 4-Aminobutanoate + 2-Oxoglutarate <=> Succinate semialdehyde + L-Glutamate (R01648, EC 2.6.1.19). Catalysed by 4-aminobutyrate aminotransferase / (S)-3-amino-2-methylpropionate transaminase / 5-aminovalerate transaminase: gabT (JHY03_53340).
3) Succinate semialdehyde <=> Succinate. Succinate semialdehyde + NAD+ + H2O <=> Succinate + NADH + H+ (R00713, EC 1.2.1.16). Catalysed by succinate-semialdehyde dehydrogenase / glutarate-semialdehyde dehydrogenase: gabD2 (JHY03_44040). Alternatively: Succinate semialdehyde + NADP+ + H2O <=> Succinate + NADPH + H+ (R00714, EC 1.2.1.16, 1.2.1.79). Catalysed by succinate-semialdehyde dehydrogenase / glutarate-semialdehyde dehydrogenase: gabD2.

Purine degradation, xanthine => urea (module M00546, complete in this genome)
1) Xanthine <=> Urate. Reaction R02103 or R02107.
2) Urate <=> 5-Hydroxyisourate. Urate + Oxygen + H2O <=> 5-Hydroxyisourate + Hydrogen peroxide (R02106, EC 1.7.3.3). Catalysed by urate oxidase: pucL (JHY03_58530).
3) 5-Hydroxyisourate <=> 5-Hydroxy-2-oxo-4-ureido-2,5-dihydro-1H-imidazole-5-carboxylate. 5-Hydroxyisourate + H2O <=> 5-Hydroxy-2-oxo-4-ureido-2,5-dihydro-1H-imidazole-5-carboxylate (R06601, EC 3.5.2.17). Catalysed by 5-hydroxyisourate hydrolase: uraH (JHY03_58520).
4) 5-Hydroxy-2-oxo-4-ureido-2,5-dihydro-1H-imidazole-5-carboxylate <=> (S)-Allantoin. Reaction R06604.
5) (S)-Allantoin <=> Allantoate. (S)-Allantoin + H2O <=> Allantoate (R02425, EC 3.5.2.5). Catalysed by allantoinase: allB (JHY03_58750).
6) Allantoate <=> Urea. Allantoate + H2O <=> (S)-Ureidoglycolate + Urea (R02422, EC 3.5.3.4). Catalysed by allantoicase: alc_1 (JHY03_21840), alc_2 (JHY03_58760).

UDP-MurNAc biosynthesis, Fru-6P => UDP-MurNAc (module M00995, complete in this genome)
1) D-Fructose 6-phosphate <=> D-Glucosamine 6-phosphate. L-Glutamine + D-Fructose 6-phosphate <=> L-Glutamate + D-Glucosamine 6-phosphate (R00768, EC 2.6.1.16). Catalysed by glutamine---fructose-6-phosphate transaminase (isomerizing): glmS_1 (JHY03_23180), glmS_2 (JHY03_43600), JHY03_48730.
2) D-Glucosamine 6-phosphate <=> alpha-D-Glucosamine 1-phosphate. Reaction R02060.
3) alpha-D-Glucosamine 1-phosphate <=> N-Acetyl-alpha-D-glucosamine 1-phosphate. Acetyl-CoA + alpha-D-Glucosamine 1-phosphate <=> CoA + N-Acetyl-alpha-D-glucosamine 1-phosphate (R05332, EC 2.3.1.157). Catalysed by bifunctional UDP-N-acetylglucosamine pyrophosphorylase / glucosamine-1-phosphate N-acetyltransferase: glmU (JHY03_26970).
4) N-Acetyl-alpha-D-glucosamine 1-phosphate <=> UDP-N-acetyl-alpha-D-glucosamine. UTP + N-Acetyl-alpha-D-glucosamine 1-phosphate <=> Diphosphate + UDP-N-acetyl-alpha-D-glucosamine (R00416, EC 2.7.7.23). Catalysed by bifunctional UDP-N-acetylglucosamine pyrophosphorylase / glucosamine-1-phosphate N-acetyltransferase: glmU.
5) UDP-N-acetyl-alpha-D-glucosamine <=> UDP-N-acetyl-3-(1-carboxyvinyl)-D-glucosamine. Phosphoenolpyruvate + UDP-N-acetyl-alpha-D-glucosamine <=> UDP-N-acetyl-3-(1-carboxyvinyl)-D-glucosamine + Orthophosphate (R00660, EC 2.5.1.7). Catalysed by UDP-N-acetylglucosamine 1-carboxyvinyltransferase: murA (JHY03_24850).
6) UDP-N-acetyl-3-(1-carboxyvinyl)-D-glucosamine <=> UDP-N-acetylmuramate. Reaction R03191 or R03192.

Ornithine-ammonia cycle (module M00978, complete in this genome)
1) Ammonia <=> L-Glutamine. Reaction R00253.
2) L-Glutamine <=> Carbamoyl phosphate. 2 ATP + L-Glutamine + HCO3- + H2O <=> 2 ADP + Orthophosphate + L-Glutamate + Carbamoyl phosphate (R00575, EC 6.3.5.5). Catalysed by carbamoyl-phosphate synthase large subunit: carB_1 (JHY03_09100), carB_2 (JHY03_55670).
3) Carbamoyl phosphate <=> L-Citrulline. Carbamoyl phosphate + L-Ornithine <=> Orthophosphate + L-Citrulline (R01398, EC 2.1.3.3). Catalysed by ornithine carbamoyltransferase: argF (JHY03_56000).
4) L-Citrulline <=> N-(L-Arginino)succinate. Reaction R01954.
5) N-(L-Arginino)succinate <=> L-Arginine. N-(L-Arginino)succinate <=> Fumarate + L-Arginine (R01086, EC 4.3.2.1). Catalysed by argininosuccinate lyase: argH (JHY03_10030).
6) L-Arginine <=> CO2 + Ammonia. L-Arginine + 2 H2O <=> L-Ornithine + CO2 + 2 Ammonia (R13308, EC 3.5.3.27). Catalysed by arginine dihydrolase: JHY03_64610.

C10-C20 isoprenoid biosynthesis, bacteria (module M00364, complete in this genome)
1) Dimethylallyl diphosphate + Isopentenyl diphosphate <=> Geranyl diphosphate. Dimethylallyl diphosphate + Isopentenyl diphosphate <=> Diphosphate + Geranyl diphosphate (R01658, EC 2.5.1.1). Catalysed by geranylgeranyl diphosphate synthase, type I: JHY03_31460, JHY03_62230, JHY03_65470.
2) Geranyl diphosphate + Isopentenyl diphosphate <=> trans,trans-Farnesyl diphosphate. Geranyl diphosphate + Isopentenyl diphosphate <=> Diphosphate + trans,trans-Farnesyl diphosphate (R02003, EC 2.5.1.10). Catalysed by geranylgeranyl diphosphate synthase, type I: JHY03_31460, JHY03_62230, JHY03_65470.
3) trans,trans-Farnesyl diphosphate + Isopentenyl diphosphate <=> Geranylgeranyl diphosphate. trans,trans-Farnesyl diphosphate + Isopentenyl diphosphate <=> Diphosphate + Geranylgeranyl diphosphate (R02061, EC 2.5.1.29). Catalysed by geranylgeranyl diphosphate synthase, type I: JHY03_31460, JHY03_62230, JHY03_65470.

Ectoine biosynthesis, aspartate => ectoine (module M00033, complete in this genome)
1) L-Aspartate <=> 4-Phospho-L-aspartate. Reaction R00480.
2) 4-Phospho-L-aspartate <=> L-Aspartate 4-semialdehyde. Reaction R02291.
3) L-Aspartate 4-semialdehyde <=> L-2,4-Diaminobutanoate. L-Glutamate + L-Aspartate 4-semialdehyde <=> 2-Oxoglutarate + L-2,4-Diaminobutanoate (R06977, EC 2.6.1.76). Catalysed by diaminobutyrate-2-oxoglutarate transaminase: ectB_1 (JHY03_13370), JHY03_54380, ectB_2 (JHY03_70300).
4) L-2,4-Diaminobutanoate <=> N(gamma)-Acetyldiaminobutyrate. L-2,4-Diaminobutanoate + Acetyl-CoA <=> N(gamma)-Acetyldiaminobutyrate + CoA (R06978, EC 2.3.1.178). Catalysed by L-2,4-diaminobutyric acid acetyltransferase: JHY03_00390, ectA_1 (JHY03_13360), ectA_2 (JHY03_70310).
5) N(gamma)-Acetyldiaminobutyrate <=> Ectoine. N(gamma)-Acetyldiaminobutyrate <=> H2O + Ectoine (R06979, EC 4.2.1.108). Catalysed by L-ectoine synthase: ectC_1 (JHY03_00400), ectC_2 (JHY03_13380), ectC_3 (JHY03_70350).

UDP-Glc biosynthesis, Glc => UDP-Glc (module M00549, complete in this genome)
1) alpha-D-Glucose <=> alpha-D-Glucose 6-phosphate. ATP + alpha-D-Glucose <=> ADP + alpha-D-Glucose 6-phosphate (R01786, EC 2.7.1.2). Catalysed by glucokinase: JHY03_04900. Alternatively: Polyphosphate + alpha-D-Glucose <=> Polyphosphate + alpha-D-Glucose 6-phosphate (R02189, EC 2.7.1.63). Catalysed by polyphosphate glucokinase: JHY03_46730.
2) alpha-D-Glucose 6-phosphate <=> D-Glucose 1-phosphate. Reaction R00959.
3) D-Glucose 1-phosphate <=> UDP-glucose. UTP + D-Glucose 1-phosphate <=> Diphosphate + UDP-glucose (R00289, EC 2.7.7.9). Catalysed by UTP--glucose-1-phosphate uridylyltransferase: galU (JHY03_27910).

Leucine biosynthesis, 2-oxoisovalerate => 2-oxoisocaproate (module M00432, complete in this genome)
1) 3-Methyl-2-oxobutanoic acid + Acetyl-CoA <=> alpha-Isopropylmalate. Reaction R01213.
2) alpha-Isopropylmalate => (2R,3S)-3-Isopropylmalate. alpha-Isopropylmalate <=> 2-Isopropylmaleate + H2O (R03968, EC 4.2.1.33). Catalysed by 3-isopropylmalate/(R)-2-methylmalate dehydratase large subunit: leuC (JHY03_52480); 3-isopropylmalate/(R)-2-methylmalate dehydratase small subunit: leuD (JHY03_52490). Then: (2R,3S)-3-Isopropylmalate <=> 2-Isopropylmaleate + H2O (R04001, EC 4.2.1.33). Catalysed by 3-isopropylmalate/(R)-2-methylmalate dehydratase large subunit: leuC; 3-isopropylmalate/(R)-2-methylmalate dehydratase small subunit: leuD.
3) (2R,3S)-3-Isopropylmalate <=> 4-Methyl-2-oxopentanoate. (2R,3S)-3-Isopropylmalate + NAD+ <=> (2S)-2-Isopropyl-3-oxosuccinate + NADH + H+ (R04426, EC 1.1.1.85). Catalysed by 3-isopropylmalate dehydrogenase: JHY03_51820. Then: 4-Methyl-2-oxopentanoate + CO2 <=> (2S)-2-Isopropyl-3-oxosuccinate (R01652). Non-enzymatic.

Pyrimidine deoxyribonucleotide biosynthesis, UDP => dTTP (module M00938, complete in this genome)
1) UDP <=> dUDP. Reaction R02018.
2) dUDP <=> dUTP. ATP + dUDP <=> ADP + dUTP (R02331, EC 2.7.4.6). Catalysed by nucleoside-diphosphate kinase: JHY03_21400.
3) dUTP <=> dUMP. Reaction R02100.
4) dUMP <=> dTMP. Reaction R02101 or R06613.
5) dTMP <=> dTDP. ATP + dTMP <=> ADP + dTDP (R02094, EC 2.7.4.9). Catalysed by dTMP kinase: tmk (JHY03_30640).
6) dTDP <=> dTTP. ATP + dTDP <=> ADP + dTTP (R02093, EC 2.7.4.6). Catalysed by nucleoside-diphosphate kinase: JHY03_21400.

Galactose degradation, Leloir pathway, galactose => alpha-D-glucose-1P (module M00632, complete in this genome)
1) D-Galactose <=> alpha-D-Galactose. Reaction R10619.
2) alpha-D-Galactose <=> alpha-D-Galactose 1-phosphate. ATP + alpha-D-Galactose <=> ADP + alpha-D-Galactose 1-phosphate (R01092, EC 2.7.1.6). Catalysed by galactokinase: galK (JHY03_27110).
3) alpha-D-Galactose 1-phosphate + UDP-glucose <=> UDP-alpha-D-galactose + D-Glucose 1-phosphate. Reaction R00955.
4) UDP-alpha-D-galactose <=> UDP-glucose. UDP-glucose <=> UDP-alpha-D-galactose (R00291, EC 5.1.3.2). Catalysed by UDP-glucose 4-epimerase: galE_1 (JHY03_21240), galE_2 (JHY03_27120), JHY03_29460, galE_3 (JHY03_62120).

Lipoic acid biosynthesis, plants and bacteria, octanoyl-ACP => dihydrolipoyl-E2/H (module M00881, complete in this genome)
1) Octanoyl-[acp] <=> [Lipoyl-carrier protein E2]-N6-octanoyl-L-lysine. Reaction R12427.
2) [Lipoyl-carrier protein E2]-N6-octanoyl-L-lysine <=> Enzyme N6-(dihydrolipoyl)lysine. [Lipoyl-carrier protein E2]-N6-octanoyl-L-lysine + [Fe-S] cluster scaffold protein carrying a [4Fe-4S]2+ cluster + 2 S-Adenosyl-L-methionine + 2 Reduced [2Fe-2S] ferredoxin + 8 H+ <=> Enzyme N6-(dihydrolipoyl)lysine + [Fe-S] cluster scaffold protein + 2 Hydrogen sulfide + 4 Fe2+ + 2 L-Methionine + 2 5'-Deoxyadenosine + 2 Oxidized [2Fe-2S] ferredoxin (R12423, EC 2.8.1.8). Catalysed by lipoyl synthase: lipA (JHY03_16680).
3) From the substrate of step 1: Octanoyl-[acp] <=> [Glycine cleavage system H]-N6-octanoyl-L-lysine. Reaction R12428.
4) [Glycine cleavage system H]-N6-octanoyl-L-lysine <=> Dihydrolipoylprotein. [Glycine cleavage system H]-N6-octanoyl-L-lysine + [Fe-S] cluster scaffold protein carrying a [4Fe-4S]2+ cluster + 2 S-Adenosyl-L-methionine + 2 Reduced [2Fe-2S] ferredoxin + 8 H+ <=> Dihydrolipoylprotein + [Fe-S] cluster scaffold protein + 2 Hydrogen sulfide + 4 Fe2+ + 2 L-Methionine + 2 5'-Deoxyadenosine + 2 Oxidized [2Fe-2S] ferredoxin (R12424, EC 2.8.1.8). Catalysed by lipoyl synthase: lipA.

Citrate cycle (TCA cycle, Krebs cycle) (module M00009, partly present)
1) Acetyl-CoA + Oxaloacetate <=> Citrate. Reaction R00351 (JHY03_54700), as in step 1 of module M00010.
2) Citrate <=> Isocitrate. Reaction R01325 (acnA), as in step 2 of module M00010. Then: Reaction R01900 (acnA), as in step 2 of module M00010. Alternatively: Reaction R01324 (acnA), as in step 2 of module M00010.
3) Isocitrate <=> 2-Oxoglutarate. Reaction R01899 (JHY03_59350), as in step 3 of module M00010. Then: Reaction R00268 (JHY03_59350), as in step 3 of module M00010. Alternatively: Reaction R00267 (JHY03_59350), as in step 3 of module M00010.
4) 2-Oxoglutarate + Enzyme N6-(lipoyl)lysine => [Dihydrolipoyllysine-residue succinyltransferase] S-succinyldihydrolipoyllysine. 2-Oxoglutarate + Thiamin diphosphate <=> 3-Carboxy-1-hydroxypropyl-ThPP + CO2 (R00621, EC 1.2.4.2). Catalysed by multifunctional 2-oxoglutarate metabolism enzyme: kgd (JHY03_49220). Then: 3-Carboxy-1-hydroxypropyl-ThPP + Enzyme N6-(lipoyl)lysine <=> [Dihydrolipoyllysine-residue succinyltransferase] S-succinyldihydrolipoyllysine + Thiamin diphosphate (R03316, EC 1.2.4.2). Catalysed by multifunctional 2-oxoglutarate metabolism enzyme: kgd. Alternatively: 2-Oxoglutarate + Enzyme N6-(lipoyl)lysine <=> [Dihydrolipoyllysine-residue succinyltransferase] S-succinyldihydrolipoyllysine + CO2 (R01700, EC 1.2.4.2). Catalysed by multifunctional 2-oxoglutarate metabolism enzyme: kgd.
5) [Dihydrolipoyllysine-residue succinyltransferase] S-succinyldihydrolipoyllysine => Succinyl-CoA + Enzyme N6-(dihydrolipoyl)lysine. Succinyl-CoA + Enzyme N6-(dihydrolipoyl)lysine <=> CoA + [Dihydrolipoyllysine-residue succinyltransferase] S-succinyldihydrolipoyllysine (R02570, EC 2.3.1.61). Catalysed by multifunctional 2-oxoglutarate metabolism enzyme: kgd.
6) Enzyme N6-(dihydrolipoyl)lysine <=> Enzyme N6-(lipoyl)lysine. Enzyme N6-(dihydrolipoyl)lysine + NAD+ <=> Enzyme N6-(lipoyl)lysine + NADH + H+ (R07618, EC 1.8.1.4). Catalysed by dihydrolipoyl dehydrogenase: lpdA (JHY03_16570).
7) Succinyl-CoA <=> Succinate. Reaction R00405 or R00432 or R00727 or R10343.
8) Succinate <=> Fumarate. Quinone + Succinate <=> Hydroquinone + Fumarate (R02164, EC 1.3.5.1). Catalysed by succinate dehydrogenase flavoprotein subunit: JHY03_64220; succinate dehydrogenase iron-sulfur subunit: JHY03_64230.
9) Fumarate <=> (S)-Malate. (S)-Malate <=> Fumarate + H2O (R01082, EC 4.2.1.2). Catalysed by fumarate hydratase, class II: aspA (JHY03_46600).
10) (S)-Malate <=> Oxaloacetate. Reaction R00342 or R00361.

Tetrahydrofolate biosynthesis, GTP => THF (module M00126, partly present)
1) GTP <=> Formamidopyrimidine nucleoside triphosphate. GTP + H2O <=> Formamidopyrimidine nucleoside triphosphate (R00428, EC 3.5.4.16). Catalysed by GTP cyclohydrolase IA: folE (JHY03_30100).
2) Formamidopyrimidine nucleoside triphosphate <=> 2,5-Diaminopyrimidine nucleoside triphosphate. Formamidopyrimidine nucleoside triphosphate + H2O <=> 2,5-Diaminopyrimidine nucleoside triphosphate + Formate (R05046, EC 3.5.4.16). Catalysed by GTP cyclohydrolase IA: folE.
3) 2,5-Diaminopyrimidine nucleoside triphosphate <=> 2,5-Diamino-6-(5'-triphosphoryl-3',4'-trihydroxy-2'-oxopentyl)-amino-4-oxopyrimidine (R05048, EC 3.5.4.16). Catalysed by GTP cyclohydrolase IA: folE.
4) 2,5-Diamino-6-(5'-triphosphoryl-3',4'-trihydroxy-2'-oxopentyl)-amino-4-oxopyrimidine <=> 7,8-Dihydroneopterin 3'-triphosphate. 7,8-Dihydroneopterin 3'-triphosphate + H2O <=> 2,5-Diamino-6-(5'-triphosphoryl-3',4'-trihydroxy-2'-oxopentyl)-amino-4-oxopyrimidine (R04639, EC 3.5.4.16). Catalysed by GTP cyclohydrolase IA: folE.
5) 7,8-Dihydroneopterin 3'-triphosphate <=> Dihydroneopterin phosphate. Reaction R04638.
6) Dihydroneopterin phosphate <=> 7,8-Dihydroneopterin. Reaction R04621.
- Alternative to steps 5-6: 7,8-Dihydroneopterin 3'-triphosphate <=> 7,8-Dihydroneopterin. 7,8-Dihydroneopterin 3'-triphosphate + 3 H2O <=> 7,8-Dihydroneopterin + 3 Orthophosphate (R04620, EC 3.1.3.1). Catalysed by alkaline phosphatase D: JHY03_07410, JHY03_15450.
7) 7,8-Dihydroneopterin <=> 6-(Hydroxymethyl)-7,8-dihydropterin. 7,8-Dihydroneopterin <=> Glycolaldehyde + 6-(Hydroxymethyl)-7,8-dihydropterin (R03504, EC 4.1.2.25). Catalysed by 7,8-dihydroneopterin aldolase/epimerase/oxygenase: folB (JHY03_30070).
8) 6-(Hydroxymethyl)-7,8-dihydropterin <=> 6-Hydroxymethyl-7,8-dihydropterin diphosphate. ATP + 6-(Hydroxymethyl)-7,8-dihydropterin <=> AMP + 6-Hydroxymethyl-7,8-dihydropterin diphosphate (R03503, EC 2.7.6.3). Catalysed by 2-amino-4-hydroxy-6-hydroxymethyldihydropteridine diphosphokinase: folK (JHY03_30080).
9) From the product of step 7: 6-(Hydroxymethyl)-7,8-dihydropterin <=> Dihydropteroate. 6-(Hydroxymethyl)-7,8-dihydropterin + 4-Aminobenzoate <=> Dihydropteroate + H2O (R03066, EC 2.5.1.15). Catalysed by dihydropteroate synthase: folP_1 (JHY03_30050).
10) From the product of step 8: 6-Hydroxymethyl-7,8-dihydropterin diphosphate <=> Dihydropteroate. 6-Hydroxymethyl-7,8-dihydropterin diphosphate + 4-Aminobenzoate <=> Diphosphate + Dihydropteroate (R03067, EC 2.5.1.15). Catalysed by dihydropteroate synthase: folP_1.
11) Dihydropteroate <=> Dihydrofolate. Reaction R02237.
12) Dihydrofolate <=> Tetrahydrofolate. Reaction R00936 or R00939.

Trehalose biosynthesis, D-glucose-1P => trehalose (module M00565, partly present)
1) D-Glucose 1-phosphate <=> ADP-glucose. ATP + D-Glucose 1-phosphate <=> Diphosphate + ADP-glucose (R00948, EC 2.7.7.27). Catalysed by glucose-1-phosphate adenylyltransferase: glgC (JHY03_64420).
2) ADP-glucose <=> Amylose. Reaction R02421.
3) Amylose <=> Starch (R02110, EC 2.4.1.18). Catalysed by 1,4-alpha-glucan branching enzyme: JHY03_50460.
4) Starch <=> Maltodextrin. Starch + n H2O <=> (n+1) Maltodextrin (R11261, EC 3.2.1.68). Catalysed by isoamylase: glgX_1 (JHY03_50630), glgX_2 (JHY03_57400).
5) Maltodextrin <=> 1-alpha-D-[(1->4)-alpha-D-Glucosyl](n-1)-alpha-D-glucopyranoside (R01824, EC 5.4.99.15). Catalysed by (1->4)-alpha-D-glucan 1-alpha-D-glucosylmutase: treY (JHY03_57390).
6) 1-alpha-D-[(1->4)-alpha-D-Glucosyl](n-1)-alpha-D-glucopyranoside <=> alpha,alpha-Trehalose. 1-alpha-D-[(1->4)-alpha-D-Glucosyl](n-1)-alpha-D-glucopyranoside + H2O <=> alpha,alpha-Trehalose + Maltodextrin (R11256, EC 3.2.1.141). Catalysed by maltooligosyltrehalose trehalohydrolase: treZ (JHY03_57320).

Pyrimidine ribonucleotide biosynthesis, UMP => UDP/UTP,CDP/CTP (module M00052, partly present)
1) UMP <=> UDP. Reaction R00158.
2) UDP <=> UTP. ATP + UDP <=> ADP + UTP (R00156, EC 2.7.4.6). Catalysed by nucleoside-diphosphate kinase: JHY03_21400.
3) UTP <=> CTP. ATP + UTP + Ammonia <=> ADP + Orthophosphate + CTP (R00571, EC 6.3.4.2). Catalysed by CTP synthase: JHY03_12360. Alternatively: ATP + UTP + L-Glutamine + H2O <=> ADP + Orthophosphate + CTP + L-Glutamate (R00573, EC 6.3.4.2). Catalysed by CTP synthase: JHY03_12360.
4) CTP <=> CDP. ATP + CDP <=> ADP + CTP (R00570, EC 2.7.4.6). Catalysed by nucleoside-diphosphate kinase: JHY03_21400.

Deoxyribonucleotide biosynthesis, ADP/GDP/CDP/UDP => dATP/dGTP/dCTP/dUTP (module M00053, partly present)
1) ADP <=> dADP. Reaction R02017.
2) dADP <=> dATP. ATP + dADP <=> ADP + dATP (R01137, EC 2.7.4.6). Catalysed by nucleoside-diphosphate kinase: JHY03_21400.
3) New starting compound: GDP <=> dGDP. Reaction R02019.
4) dGDP <=> dGTP. ATP + dGDP <=> ADP + dGTP (R01857, EC 2.7.4.6). Catalysed by nucleoside-diphosphate kinase: JHY03_21400.
5) New starting compound: CDP <=> dCDP. Reaction R02024.
6) dCDP <=> dCTP. ATP + dCDP <=> ADP + dCTP (R02326, EC 2.7.4.6). Catalysed by nucleoside-diphosphate kinase: JHY03_21400.
7) New starting compound: UDP <=> dUDP. Reaction R02018.
8) dUDP <=> dUTP. Reaction R02331 (JHY03_21400), as in step 2 of module M00938.

Pentose phosphate pathway, oxidative phase, glucose-6P => ribulose-5P (module M00006, partly present)
1) beta-D-Glucose 6-phosphate <=> D-Glucono-1,5-lactone 6-phosphate. Reaction R02736 or R10907.
2) D-Glucono-1,5-lactone 6-phosphate <=> 6-Phospho-D-gluconate. D-Glucono-1,5-lactone 6-phosphate + H2O <=> 6-Phospho-D-gluconate (R02035, EC 3.1.1.31). Catalysed by 6-phosphogluconolactonase: pgl (JHY03_13970).
3) 6-Phospho-D-gluconate <=> D-Ribulose 5-phosphate. 6-Phospho-D-gluconate + NADP+ <=> D-Ribulose 5-phosphate + CO2 + NADPH + H+ (R01528, EC 1.1.1.44). Catalysed by 6-phosphogluconate dehydrogenase: gnd (JHY03_34230), gndA (JHY03_63640). Alternatively: 6-Phospho-D-gluconate + NAD+ <=> D-Ribulose 5-phosphate + CO2 + NADH + H+ (R10221, EC 1.1.1.343). Catalysed by 6-phosphogluconate dehydrogenase: gnd, gndA.

Pantothenate biosynthesis, valine/L-aspartate => pantothenate (module M00119, partly present)
1) L-Valine <=> 3-Methyl-2-oxobutanoic acid. L-Valine + 2-Oxoglutarate <=> 3-Methyl-2-oxobutanoic acid + L-Glutamate (R01214, EC 2.6.1.42). Catalysed by branched-chain amino acid aminotransferase: JHY03_09720.
2) 3-Methyl-2-oxobutanoic acid <=> 2-Dehydropantoate. 5,10-Methylenetetrahydrofolate + 3-Methyl-2-oxobutanoic acid + H2O <=> Tetrahydrofolate + 2-Dehydropantoate (R01226, EC 2.1.2.11). Catalysed by 3-methyl-2-oxobutanoate hydroxymethyltransferase: panB (JHY03_17560).
3) 2-Dehydropantoate <=> (R)-Pantoate. Reaction R02472.
